One subsystem of KBase model GCF_001682385.1, a genome-scale metabolic model of Azoarcus olearius: 6 reactions and 10 genes.
The model file names no subsystems; reactions are grouped by the subsystem or pathway that their identifiers have in BiGG, VMH, KEGG or MetaCyc, so a group may be only a fragment of its pathway.

reaction | equation | compartment | EC | gene rule | PMID
Biotin synthase | S-Adenosyl-L-methionine + S + Dethiobiotin => L-Methionine + H+ + BIOT + 5'-Deoxyadenosine | cytosol | 2.8.1.6 | dqs_RS14570 | -
Biotin sulfoxide reductase | NADH + H+ + d-biotin d-sulfoxide <=> H2O + NAD + BIOT | cytosol | - | dqs_RS12435 | -
2C-methyl-D-erythritol 2,4 cyclodiphosphate dehydratase | NADH + H+ + 2-C-methyl-D-erythritol2-4-cyclodiphosphate => H2O + NAD + 1-Hydroxy-2-methyl-2-butenyl 4-diphosphate | cytosol | - | dqs_RS04920 | -
thiazole phosphate synthesis | ATP + L-Tyrosine + L-Cysteine + 1-deoxy-D-xylulose5-phosphate => H2O + CO2 + PPi + AMP + L-Alanine + 2 H+ + 4-Methyl-5--2-phosphoethyl-thiazole + 4-Hydroxy-benzylalcohol | cytosol | - | dqs_RS14505 and dqs_RS01880 and dqs_RS20250 and dqs_RS04525 and dqs_RS10670 and dqs_RS20245 | -
Cobalt-precorrin-2 C(20)-methyltransferase | S-Adenosyl-L-methionine + 2 H+ + Cobalt-precorrin 2 <=> S-Adenosyl-homocysteine + Cobalt-precorrin 3 | cytosol | 2.1.1.151 | dqs_RS18135 | -
S-adenosylmethione:2-demethylmenaquinone methyltransferase | S-Adenosyl-L-methionine + 2-Demethylmenaquinone 8 => S-Adenosyl-homocysteine + H+ + Menaquinone 8 | cytosol | - | - | -

Genes: dqs_RS14570, dqs_RS04920, dqs_RS14505, dqs_RS01880, dqs_RS20250, dqs_RS04525, dqs_RS10670, dqs_RS20245, dqs_RS12435, dqs_RS18135

Subsystem: Cofactor and Prosthetic Group Biosynthesis